Citrate cycle (TCA cycle) - Arthrobacter sp. YN
KEGG pathway arn00020
Organism: Arthrobacter sp. YN (Prokaryotes > Bacteria > Actinomycetota > Arthrobacter)
Genes are placed on KEGG's reference pathway by orthology. The organism may not use every step.
Only part of this genome's gene assignments is listed here.
Class: Metabolism > Carbohydrate metabolism

[Citrate cycle, second carbon oxidation, 2-oxoglutarate => oxaloacetate (module M00011, complete in this genome)]
1) 2-Oxoglutarate + Enzyme N6-(lipoyl)lysine => [Dihydrolipoyllysine-residue succinyltransferase] S-succinyldihydrolipoyllysine. 2-Oxoglutarate + Thiamin diphosphate <=> 3-Carboxy-1-hydroxypropyl-ThPP + CO2 (R00621, EC 1.2.4.2). Catalysed by multifunctional 2-oxoglutarate metabolism enzyme: CGK93_15290. Then: 3-Carboxy-1-hydroxypropyl-ThPP + Enzyme N6-(lipoyl)lysine <=> [Dihydrolipoyllysine-residue succinyltransferase] S-succinyldihydrolipoyllysine + Thiamin diphosphate (R03316, EC 1.2.4.2). Catalysed by multifunctional 2-oxoglutarate metabolism enzyme: CGK93_15290. Alternatively: 2-Oxoglutarate + Enzyme N6-(lipoyl)lysine <=> [Dihydrolipoyllysine-residue succinyltransferase] S-succinyldihydrolipoyllysine + CO2 (R01700, EC 1.2.4.2). Catalysed by multifunctional 2-oxoglutarate metabolism enzyme: CGK93_15290.
2) [Dihydrolipoyllysine-residue succinyltransferase] S-succinyldihydrolipoyllysine <=> Succinyl-CoA + Enzyme N6-(dihydrolipoyl)lysine. Succinyl-CoA + Enzyme N6-(dihydrolipoyl)lysine <=> CoA + [Dihydrolipoyllysine-residue succinyltransferase] S-succinyldihydrolipoyllysine (R02570, EC 2.3.1.61). Catalysed by multifunctional 2-oxoglutarate metabolism enzyme: CGK93_15290.
3) Enzyme N6-(dihydrolipoyl)lysine <=> Enzyme N6-(lipoyl)lysine. Enzyme N6-(dihydrolipoyl)lysine + NAD+ <=> Enzyme N6-(lipoyl)lysine + NADH + H+ (R07618, EC 1.8.1.4). Catalysed by dihydrolipoyl dehydrogenase: lpdA (CGK93_09035).
4) Succinyl-CoA <=> Succinate. ATP + Succinate + CoA <=> ADP + Orthophosphate + Succinyl-CoA (R00405, EC 6.2.1.5). Catalysed by succinyl-CoA synthetase alpha subunit: CGK93_05405; succinyl-CoA synthetase beta subunit: CGK93_05400.
5) Succinate <=> Fumarate. Quinone + Succinate <=> Hydroquinone + Fumarate (R02164, EC 1.3.5.1). Catalysed by succinate dehydrogenase flavoprotein subunit: CGK93_03050, CGK93_06575; succinate dehydrogenase iron-sulfur subunit: CGK93_06570; succinate dehydrogenase cytochrome b subunit: sdhC (CGK93_06585).
6) Fumarate <=> (S)-Malate. (S)-Malate <=> Fumarate + H2O (R01082, EC 4.2.1.2). Catalysed by fumarate hydratase, class II: aspA (CGK93_06845).
7) (S)-Malate => Oxaloacetate. (S)-Malate + NAD+ <=> Oxaloacetate + NADH + H+ (R00342, EC 1.1.1.37). Catalysed by malate dehydrogenase: CGK93_03060. Alternatively: (S)-Malate + Quinone <=> Oxaloacetate + Hydroquinone (R00361, EC 1.1.5.4). Catalysed by malate dehydrogenase (quinone): CGK93_14745.

[Pyruvate oxidation, pyruvate => acetyl-CoA (module M00307, complete in this genome)]
1) Pyruvate + Thiamin diphosphate => 2-(alpha-Hydroxyethyl)thiamine diphosphate. Pyruvate + Thiamin diphosphate <=> 2-(alpha-Hydroxyethyl)thiamine diphosphate + CO2 (R00014, EC 1.2.4.1). Catalysed by pyruvate dehydrogenase E1 component: aceE (CGK93_14310), aceE (CGK93_19010).
2) 2-(alpha-Hydroxyethyl)thiamine diphosphate + Enzyme N6-(lipoyl)lysine <=> [Dihydrolipoyllysine-residue acetyltransferase] S-acetyldihydrolipoyllysine + Thiamin diphosphate (R03270, EC 1.2.4.1). Catalysed by pyruvate dehydrogenase E1 component: aceE.
3) [Dihydrolipoyllysine-residue acetyltransferase] S-acetyldihydrolipoyllysine <=> Acetyl-CoA + Enzyme N6-(dihydrolipoyl)lysine. Acetyl-CoA + Enzyme N6-(dihydrolipoyl)lysine <=> CoA + [Dihydrolipoyllysine-residue acetyltransferase] S-acetyldihydrolipoyllysine (R02569, EC 2.3.1.12). Catalysed by pyruvate dehydrogenase E2 component (dihydrolipoyllysine-residue acetyltransferase): sucB (CGK93_09030).
  Alternative to steps 1-3: Pyruvate => Acetyl-CoA. Pyruvate + CoA + NAD+ <=> Acetyl-CoA + CO2 + NADH + H+ (R00209, EC 1.2.1.104). Catalysed by pyruvate dehydrogenase E1 component: aceE; dihydrolipoyl dehydrogenase: lpdA; pyruvate dehydrogenase E2 component (dihydrolipoyllysine-residue acetyltransferase): sucB.
4) Enzyme N6-(dihydrolipoyl)lysine <=> Enzyme N6-(lipoyl)lysine. Reaction R07618 (lpdA), as in step 3 of module M00011.

[Citrate cycle (TCA cycle, Krebs cycle) (module M00009, partly present)]
1) Acetyl-CoA + Oxaloacetate <=> Citrate. Citrate + CoA <=> Acetyl-CoA + H2O + Oxaloacetate (R00351, EC 2.3.3.1, 2.3.3.5). Catalysed by citrate synthase: CGK93_10090, CGK93_16100; 2-methylcitrate synthase: CGK93_08575.
2) Citrate <=> Isocitrate. Reaction R01325 then R01900 or R01324.
3) Isocitrate => 2-Oxoglutarate. Isocitrate + NADP+ <=> Oxalosuccinate + NADPH + H+ (R01899, EC 1.1.1.42). Catalysed by isocitrate dehydrogenase: CGK93_06345. Then: Oxalosuccinate <=> 2-Oxoglutarate + CO2 (R00268, EC 1.1.1.42). Catalysed by isocitrate dehydrogenase: CGK93_06345. Alternatively: Isocitrate + NADP+ <=> 2-Oxoglutarate + CO2 + NADPH + H+ (R00267, EC 1.1.1.42). Catalysed by isocitrate dehydrogenase: CGK93_06345.
4) 2-Oxoglutarate + Enzyme N6-(lipoyl)lysine => [Dihydrolipoyllysine-residue succinyltransferase] S-succinyldihydrolipoyllysine. Reaction R00621 (CGK93_15290), as in step 1 of module M00011. Then: Reaction R03316 (CGK93_15290), as in step 1 of module M00011. Alternatively: Reaction R01700 (CGK93_15290), as in step 1 of module M00011.
5) [Dihydrolipoyllysine-residue succinyltransferase] S-succinyldihydrolipoyllysine <=> Succinyl-CoA + Enzyme N6-(dihydrolipoyl)lysine. Reaction R02570 (CGK93_15290), as in step 2 of module M00011.
6) Enzyme N6-(dihydrolipoyl)lysine <=> Enzyme N6-(lipoyl)lysine. Reaction R07618 (lpdA), as in step 3 of module M00011.
7) Succinyl-CoA <=> Succinate. Reaction R00405 (CGK93_05405, CGK93_05400), as in step 4 of module M00011.
8) Succinate <=> Fumarate. Reaction R02164 (CGK93_03050, CGK93_06575, CGK93_06570, sdhC), as in step 5 of module M00011.
9) Fumarate <=> (S)-Malate. Reaction R01082 (aspA), as in step 6 of module M00011.
10) (S)-Malate => Oxaloacetate. Reaction R00342 (CGK93_03060), as in step 7 of module M00011. Alternatively: Reaction R00361 (CGK93_14745), as in step 7 of module M00011.

[Further reactions]
  Oxaloacetate => Phosphoenolpyruvate. GTP + Oxaloacetate <=> GDP + Phosphoenolpyruvate + CO2 (R00431, EC 4.1.1.32). Catalysed by phosphoenolpyruvate carboxykinase (GTP): CGK93_04355.
  Oxaloacetate => Phosphoenolpyruvate. ITP + Oxaloacetate <=> IDP + Phosphoenolpyruvate + CO2 (R00726, EC 4.1.1.32). Catalysed by phosphoenolpyruvate carboxykinase (GTP): CGK93_04355.
  Pyruvate => Oxaloacetate. ATP + Pyruvate + HCO3- <=> ADP + Orthophosphate + Oxaloacetate (R00344, EC 6.4.1.1). Catalysed by pyruvate carboxylase: CGK93_08710.

[Modules complete in this genome]
  Citrate cycle, second carbon oxidation, 2-oxoglutarate => oxaloacetate (M00011)
  Gluconeogenesis, oxaloacetate => fructose-6P (M00003)
  Pyruvate oxidation, pyruvate => acetyl-CoA (M00307)
